Pentose phosphate pathway in Pseudomonas putida KT2440
Subsystem of simplified_wt_putida (SBGlab/PET2PHA), a genome-scale metabolic model of Pseudomonas putida KT2440. It holds 12 reactions and 13 genes.
The model file names no subsystems; reactions are grouped by the subsystem or pathway that their identifiers have in BiGG, VMH, KEGG or MetaCyc, so a group may be only a fragment of its pathway.

- Nicotinamide adenine dinucleotide phosphate + D Glucose 6 phosphate -> H + Nicotinamide adenine dinucleotide phosphate reduced + 6 phospho D glucono 1 5 lactone in the cytosol. glucose 6 phosphate dehydrogenase, encoded by PP_1022 or PP_5351 or PP_4042.
- H2O + 6 phospho D glucono 1 5 lactone -> H + 6 Phospho D gluconate in the cytosol. 6 phosphogluconolactonase (EC 3.1.1.31), encoded by PP_1023.
- 6 Phospho D gluconate -> H2O + 2 Dehydro 3 deoxy D gluconate 6 phosphate in the cytosol. 6 phosphogluconate dehydratase (EC 4.2.1.12), encoded by PP_1010.
- 2 Dehydro 3 deoxy D gluconate 6 phosphate -> Pyruvate + Glyceraldehyde 3 phosphate in the cytosol. 2 dehydro 3 deoxy phosphogluconate aldolase (EC 4.1.2.14, 4.1.2.55), encoded by PP_1024.
- Glyceraldehyde 3 phosphate + Sedoheptulose 7 phosphate <-> D Erythrose 4 phosphate + D Fructose 6 phosphate in the cytosol. transaldolase (EC 2.2.1.2), encoded by PP_2168.
- D Erythrose 4 phosphate + D Xylulose 5 phosphate <-> Glyceraldehyde 3 phosphate + D Fructose 6 phosphate in the cytosol. transketolase (EC 2.2.1.1), encoded by PP_4965.
- alpha D Ribose 5 phosphate + D Xylulose 5 phosphate <-> Glyceraldehyde 3 phosphate + Sedoheptulose 7 phosphate in the cytosol. transketolase (EC 2.2.1.1), encoded by PP_4965.
- Nicotinamide adenine dinucleotide phosphate + 6 Phospho D gluconate -> Nicotinamide adenine dinucleotide phosphate reduced + CO2 + D Ribulose 5 phosphate in the cytosol. phosphogluconate dehydrogenase (EC 1.1.1.351, 1.1.1.44), encoded by PP_4043.
- D Ribulose 5 phosphate <-> D Xylulose 5 phosphate in the cytosol. ribulose 5 phosphate 3 epimerase (EC 5.1.3.1), encoded by PP_0415.
- alpha D Ribose 5 phosphate <-> D Ribulose 5 phosphate in the cytosol. ribose 5 phosphate isomerase (EC 5.3.1.6), encoded by PP_5150.
- D Glucose 6 phosphate <-> beta D glucose 6 phosphate in the cytosol. Glucose 6 phosphate isomerase (EC 5.1.3.15, 5.3.1.9), encoded by PP_1808 or PP_4701.
- Nicotinamide adenine dinucleotide phosphate + beta D glucose 6 phosphate -> H + Nicotinamide adenine dinucleotide phosphate reduced + 6 phospho D glucono 1 5 lactone in the cytosol. beta D Glucose 6 phosphateNADP 1 oxoreductase (EC 1.1.1.363, 1.1.1.49), encoded by PP_1022 or PP_5351 or PP_4042.

Genes: PP_1024, PP_1010, PP_1022, PP_5351, PP_4042, PP_1808, PP_4701, PP_4043, PP_1023, PP_0415, PP_5150, PP_2168, PP_4965